One subsystem of AGORA 1.03 Parabacteroides johnsonii DSM 18315, a genome-scale metabolic model of Parabacteroides johnsonii DSM 18315: 19 reactions and 20 genes.

reaction | equation | compartment | EC | gene rule | PMID
Deoxyribokinase | ATP + 2-deoxy-D-ribose -> 2-deoxy-D-ribose 5-phosphate(2-) + ADP + proton | cytosol | 2.7.1.15 | 537006.5.peg.1028 or 537006.5.peg.199 or 537006.5.peg.3430 | -
2-Deoxy-D-ribose-5-phosphate acetaldehyde-lyase | 2-deoxy-D-ribose 5-phosphate(2-) <-> acetaldehyde + Glyceraldehyde 3-phosphate | cytosol | - | 537006.5.peg.449 | -
2-dehydro-3-deoxy-D-gluconate-6-phosphate | 2-Dehydro-3-deoxy-D-gluconate 6-phosphate <-> Glyceraldehyde 3-phosphate + pyruvate | cytosol | - | 537006.5.peg.317 | -
Transaldolase | Glyceraldehyde 3-phosphate + Sedoheptulose 7-phosphate <-> D-Erythrose 4-phosphate + D-Fructose 6-phosphate | cytosol | 2.2.1.2 | - | -
Sedoheptulose 1,7-bisphosphate D-glyceraldehyde-3-phosphate-lyase | Sedoheptulose 1,7-bisphosphate <-> Dihydroxyacetone phosphate + D-Erythrose 4-phosphate | cytosol | 4.1.2, 4.1.2.13 | 537006.5.peg.2339 or 537006.5.peg.2716 | -
Transketolase | D-Erythrose 4-phosphate + D-xylulose 5-phosphate(2-) <-> D-Fructose 6-phosphate + Glyceraldehyde 3-phosphate | cytosol | 2.2.1.1 | 537006.5.peg.986 | -
Transketolase | alpha-D-Ribose 5-phosphate + D-xylulose 5-phosphate(2-) <-> Glyceraldehyde 3-phosphate + Sedoheptulose 7-phosphate | cytosol | 2.2.1.1 | 537006.5.peg.986 | -
ATPSedoheptulose 7-phosphate 1-phosphotransferase | ATP + Sedoheptulose 7-phosphate -> ADP + proton + Sedoheptulose 1,7-bisphosphate | cytosol | 2.7.1, 2.7.1.11 | 537006.5.peg.3345 or 537006.5.peg.621 | -
D-Glucono-1,5-lactone lactonohydrolase | Gluconolactone + Water <-> D-gluconate + proton | cytosol | - | 537006.5.peg.374 | -
6-Phosphogluconolactonase | 6-phospho-D-glucono-1,5-lactone + Water -> 6-Phospho-D-gluconate + proton | cytosol | 3.1.1.31 | 537006.5.peg.3863 | -
Phosphogluconate Dehydrogenase | 6-Phospho-D-gluconate + Nicotinamide adenine dinucleotide phosphate -> carbon dioxide + Nicotinamide adenine dinucleotide phosphate - reduced + D-ribulose 5-phosphate(2-) | cytosol | 1.1.1.351, 1.1.1.44 | 537006.5.peg.1048 | -
Ribulose 5-Phosphate 3-Epimerase | D-ribulose 5-phosphate(2-) <-> D-xylulose 5-phosphate(2-) | cytosol | 5.1.3.1 | 537006.5.peg.955 and 537006.5.peg.956 | -
Ribose-5-Phosphate Isomerase | alpha-D-Ribose 5-phosphate <-> D-ribulose 5-phosphate(2-) | cytosol | 5.3.1.6 | 537006.5.peg.3469 or 537006.5.peg.985 | -
Phosphopentomutase | alpha-D-Ribose 1-phosphate <-> alpha-D-Ribose 5-phosphate | cytosol | 5.4.2, 5.4.2.2, 5.4.2.7 | - | -
Phosphoribosylpyrophosphate Synthetase | ATP + alpha-D-Ribose 5-phosphate <-> AMP + proton + 5-Phospho-alpha-D-ribose 1-diphosphate | cytosol | 2.7.6.1 | 537006.5.peg.3298 | -
Ribokinase | ATP + D-ribose -> ADP + proton + alpha-D-Ribose 5-phosphate | cytosol | 2.7.1.15 | 537006.5.peg.1028 or 537006.5.peg.199 or 537006.5.peg.3430 | -
D-Ribulokinase | ATP + D-ribulose -> ADP + proton + D-ribulose 5-phosphate(2-) | cytosol | - | 537006.5.peg.987 | -
L-ribulokinase (L-ribulose) | ATP + L-Ribulose -> ADP + proton + L-Ribulose 5-phosphate | cytosol | 2.7.1.16 | 537006.5.peg.987 | -
Xylulokinase | ATP + D-xylulose -> ADP + proton + D-xylulose 5-phosphate(2-) | cytosol | 2.7.1.17 | 537006.5.peg.851 | -

Subsystem: Pentose phosphate pathway